Inorganic Ion Transport and Metabolism in Ralstonia pseudosolanacearum GMI1000
Subsystem of Draft network merged draft, a genome-scale metabolic model of Ralstonia pseudosolanacearum GMI1000. It holds 48 reactions.
The model file names no subsystems; reactions are grouped by the subsystem or pathway that their identifiers have in BiGG, VMH, KEGG or MetaCyc, so a group may be only a fragment of its pathway.

1. Sulfate transport via ABC system (periplasm) (SULabcpp), EC 3.6.3.25
   ATP C10H12N5O13P3 [cytosol] + H2O [cytosol] + Sulfate [periplasm] -> ADP C10H12N5O10P2 [cytosol] + Sulfate [cytosol] + H+ [cytosol] + Phosphate [cytosol]

2. Tungstate transport via ABC system (periplasm) (TUNGSabcpp), EC 3.6.3.55
   ATP C10H12N5O13P3 [cytosol] + Tungstate [periplasm] + H2O [cytosol] -> ADP C10H12N5O10P2 [cytosol] + H+ [cytosol] + Tungstate [cytosol] + Phosphate [cytosol]

3. Selenite transport via proton symport (periplasm) (SLNTtpp)
   Selenite [periplasm] + H+ [periplasm] -> H+ [cytosol] + Selenite [cytosol]

4. Ferroxamine transport via ABC system (periplasm) (FEOXAMabcpp)
   ATP C10H12N5O13P3 [cytosol] + H2O [cytosol] + Generic ferrioxamine-Fe-III [periplasm] -> ADP C10H12N5O10P2 [cytosol] + H+ [cytosol] + Generic ferrioxamine-Fe-III [cytosol] + Phosphate [cytosol]

5. Mercury (Hg+2) ABC transporter (periplasm) (HG2abcpp)
   Mercury charged 2 Hg [cytosol] + ATP C10H12N5O13P3 [cytosol] + H2O [cytosol] -> ADP C10H12N5O10P2 [cytosol] + H+ [cytosol] + Mercury charged 2 Hg [periplasm] + Phosphate [cytosol]

6. Copper (Cu+2) ABC transporter (periplasm) (CU2abcpp), EC 3.6.3, 3.6.3.4
   Copper [cytosol] + ATP C10H12N5O13P3 [cytosol] + H2O [cytosol] -> ADP C10H12N5O10P2 [cytosol] + H+ [cytosol] + Phosphate [cytosol] + Copper [periplasm]

7. Cadmium (Cd+2) transport out via proton antiport (periplasm) (CD2t3pp)
   Cadmium [cytosol] + H+ [periplasm] -> H+ [cytosol] + Cadmium [periplasm]

8. Sulfate transport in via proton symport (periplasm to cytoplasm) (SO4t2pp)
   H+ [periplasm] + Sulfate [periplasm] -> H+ [cytosol] + Sulfate [cytosol]

9. Thiosulfate transport via ABC system (periplasm) (TSULabcpp), EC 3.6.3.25
   ATP C10H12N5O13P3 [cytosol] + H2O [cytosol] + Thiosulfate [periplasm] -> ADP C10H12N5O10P2 [cytosol] + H+ [cytosol] + Phosphate [cytosol] + Thiosulfate [cytosol]

10. Phosphate reversible transport via symport (periplasm) (PIt2rpp)
   Phosphate [periplasm] + H+ [periplasm] <-> H+ [cytosol] + Phosphate [cytosol]

11. Enterochelin transport (secretion periplasm) (FEENTERtex)
   Enterochelin [periplasm] + H+ [periplasm] -> H+ [cytosol] + Enterochelin [extracellular space]

12. Zinc (Zn+2) ABC transporter, efflux (periplasm) (ZN2abcpp), EC 3.6.3.5
   ATP C10H12N5O13P3 [cytosol] + Zinc [cytosol] + H2O [cytosol] -> ADP C10H12N5O10P2 [cytosol] + Zinc [periplasm] + H+ [cytosol] + Phosphate [cytosol]

13. Phosphate transport via ABC system (uptake, periplasm) (PIuabcpp), EC 3.6.3.27
   ATP C10H12N5O13P3 [cytosol] + Phosphate [periplasm] + H2O [cytosol] -> ADP C10H12N5O10P2 [cytosol] + H+ [cytosol] + 2 Phosphate [cytosol]

14. FMNH2-dependent monooxygenase (FDMO), EC 1.14.14.5
   Isethionic acid + O2 + Reduced FMN -> H+ + Glycolaldehyde + Sulfite + H2O + FMN C17H19N4O9P  (cytosol)

15. FMNH2-dependent monooxygenase (ethanesulfonate) (FDMO3)
   Ethanesulfonate + O2 + Reduced FMN -> H+ + Sulfite + Acetaldehyde + H2O + FMN C17H19N4O9P  (cytosol)

16. FMNH2-dependent monooxygenase (butanesulfonate) (FDMO4), EC 1.14.14.5
   O2 + Reduced FMN + Butanesulfonate -> H+ + Sulfite + Butanal C4H8O + H2O + FMN C17H19N4O9P  (cytosol)

17. FMNH2-dependent monooxygenase (methanesulfonate) (FDMO2), EC 1.14.14.34, 1.14.14.5, 1.14.14.
   O2 + Methanesulfonate + Reduced FMN -> H+ + Sulfite + Formaldehyde + H2O + FMN C17H19N4O9P  (cytosol)

18. FMNH2-dependent monooxygenase (sulfoacetate) (FDMO6)
   O2 + Sulfoacetate + Reduced FMN -> H+ + Sulfite + H2O + FMN C17H19N4O9P + Glyoxylate  (cytosol)

19. Molybdate transport via ABC system (periplasm) (MOBDabcpp), EC 3.6.3.29
   ATP C10H12N5O13P3 [cytosol] + Molybdate [periplasm] + H2O [cytosol] -> ADP C10H12N5O10P2 [cytosol] + H+ [cytosol] + Phosphate [cytosol] + Molybdate [cytosol]

20. Ferric-dicitrate transport via ABC system (periplasm) (FE3HOXabcpp)
   ATP C10H12N5O13P3 [cytosol] + Fe(III)hydroxamate [periplasm] + H2O [cytosol] -> ADP C10H12N5O10P2 [cytosol] + H+ [cytosol] + Phosphate [cytosol] + Fe(III)hydroxamate [cytosol]

21. Cadmium (Cd+2) ABC transporter (periplasm) (CD2abcpp), EC 3.6.3.3, 3.6.3.46
   ATP C10H12N5O13P3 [cytosol] + Cadmium [cytosol] + H2O [cytosol] -> ADP C10H12N5O10P2 [cytosol] + H+ [cytosol] + Cadmium [periplasm] + Phosphate [cytosol]

22. Ferrichrome transport via ABC system (periplasm) (FECRMabcpp), EC 3.6.3.34
   ATP C10H12N5O13P3 [cytosol] + Ferrichrome [periplasm] + H2O [cytosol] -> ADP C10H12N5O10P2 [cytosol] + H+ [cytosol] + Ferrichrome [cytosol] + Phosphate [cytosol]

23. Copper (Cu +1) ABC transporter (periplasm) (CU1abcpp), EC 3.6.3.54
   Cu+ [cytosol] + ATP C10H12N5O13P3 [cytosol] + H2O [cytosol] -> ADP C10H12N5O10P2 [cytosol] + H+ [cytosol] + Phosphate [cytosol] + Cu+ [periplasm]

24. Cuprous Oxidase (Cu+1) (CU1Opp), EC 1.16.3
   O2 + 4 H+ + 4 Cu+ -> 2 H2O + 4 Copper  (periplasm)

25. Magnesium (+2) transport in via diffusion (MG2tpp)
   Magnesium [periplasm] -> Magnesium [cytosol]

26. Chloride transport out via proton antiport (2:1) (periplasm) (CLt3_2pp)
   H+ [cytosol] + 2 Chloride [periplasm] -> 2 Chloride [cytosol] + H+ [periplasm]

27. Zinc (Zn+2) transport out via proton antiport (periplasm) (ZN2t3pp)
   H+ [periplasm] + Zinc [cytosol] -> Zinc [periplasm] + H+ [cytosol]

28. Manganese (Mn+2) transport out via proton antiport (periplasm) (MN2t3pp)
   Manganese [cytosol] + H+ [periplasm] -> H+ [cytosol] + Manganese [periplasm]

29. Ammonia reversible transport (periplasm) (NH4tpp)
   Ammonium [periplasm] <-> Ammonium [cytosol]

30. Selenate transport via proton symport (periplasm) (SELtpp)
   Selenate [periplasm] + 2 H+ [periplasm] -> 2 H+ [cytosol] + Selenate [cytosol]

31. Selenate reductase (SELR)
   Menaquinol 8 + Selenate -> Menaquinone 8 + Selenite + H2O  (cytosol)

32. Mercury (Hg+2) transport out via proton antiport (periplasm) (HG2t3pp)
   Mercury charged 2 Hg [cytosol] + H+ [periplasm] -> H+ [cytosol] + Mercury charged 2 Hg [periplasm]

33. Silver transport out via proton antiport (AGt3)
   H+ [extracellular space] + ag [cytosol] -> H+ [cytosol] + ag [extracellular space]

34. Cobalt transport in via permease (no H+) (COBALT2tpp)
   Co2+ [periplasm] -> Co2+ [cytosol]

35. Cobalt (Co+2) transport out via proton antiport (periplasm) (COBALT2t3pp)
   Co2+ [cytosol] + H+ [periplasm] -> H+ [cytosol] + Co2+ [periplasm]

36. Cobalt (Co+2) ABC transporter (periplasm) (COBALT2abcpp)
   ATP C10H12N5O13P3 [cytosol] + Co2+ [cytosol] + H2O [cytosol] -> ADP C10H12N5O10P2 [cytosol] + H+ [cytosol] + Phosphate [cytosol] + Co2+ [periplasm]

37. Nickle (Ni+2) transport out via proton antiport (periplasm) (NI2t3pp)
   Nickel [cytosol] + H+ [periplasm] -> H+ [cytosol] + Nickel [periplasm]

38. Nickel (+2) transport in via permease (no H+) (NI2tpp)
   Nickel [periplasm] -> Nickel [cytosol]

39. Nickle (Ni+2) ABC transporter (periplasm) (NI2abcpp), EC 3.6.3.24
   ATP C10H12N5O13P3 [cytosol] + H2O [cytosol] + Nickel [cytosol] -> ADP C10H12N5O10P2 [cytosol] + H+ [cytosol] + Nickel [periplasm] + Phosphate [cytosol]

40. Potassium ABC transporter (periplasm) (Kabcpp), EC 3.6.3.10, 3.6.3.12
   ATP C10H12N5O13P3 [cytosol] + Potassium [periplasm] + H2O [cytosol] -> ADP C10H12N5O10P2 [cytosol] + H+ [cytosol] + Potassium [cytosol] + Phosphate [cytosol]

41. Potassium transport out via proton antiport (periplasm) (Kt3pp)
   Potassium [cytosol] + H+ [periplasm] -> H+ [cytosol] + Potassium [periplasm]

42. Potassium transport in via proton symport (periplasm) (Kt2pp)
   Potassium [periplasm] + H+ [periplasm] -> Potassium [cytosol] + H+ [cytosol]

43. Nitrate transport in via nitrite antiport (periplasm) (NO3t7pp)
   Nitrite [cytosol] + Nitrate [periplasm] -> Nitrite [periplasm] + Nitrate [cytosol]

44. Nitrite transport in via proton symport, reversible (periplasm) (NO2t2rpp)
   Nitrite [periplasm] + H+ [periplasm] <-> H+ [cytosol] + Nitrite [cytosol]

45. Iron (II) transport in via proton symport (periplasm) (FE2t2pp)
   Fe2+ [periplasm] + H+ [periplasm] -> H+ [cytosol] + Fe2+ [cytosol]

46. Iron (Fe+2) transport out via proton antiport (periplasm) (FE2t3pp)
   Fe2+ [cytosol] + H+ [periplasm] -> H+ [cytosol] + Fe2+ [periplasm]

47. Iron (II) transport via ABC system (periplasm) (FE2abcpp)
   ATP C10H12N5O13P3 [cytosol] + Fe2+ [periplasm] + H2O [cytosol] -> ADP C10H12N5O10P2 [cytosol] + H+ [cytosol] + Fe2+ [cytosol] + Phosphate [cytosol]

48. Ferroxidase (FEROpp), EC 1.16.3.1
   4 Fe2+ + O2 + 4 H+ -> 4 Iron (Fe3+) + 2 H2O  (periplasm)